Mergem of new_model translated to metanetx (mergem v1.1.0) (natJimenez/eukaryo_methods): Glycerolipid metabolism
Organism: an organism or community that the file does not name
12 reactions and 48 genes.
The model file names no subsystems; reactions are grouped by the subsystem or pathway that their identifiers have in BiGG, VMH, KEGG or MetaCyc, so a group may be only a fragment of its pathway.

1. Digalactosyl-Diacylglycerol Galactohydrolase (MNXR173385)
   2,3-Di-O-Acyl-1-O-(6-O-Alpha-D-Galactosyl-Beta-D-Galactosyl)-D- Glycerol + H2O <=> Mgdg + Alpha-D-Galactose  (cytosol)
   Genes: sen:SACE_7065 or fpsz:AMR72_03005

2. Atp:Glycerone Phosphotransferase (MNXR97361)
   Glycerone + Atp <=> Adp + H+ + Glycerone-Phosphate  (cytosol)
   Genes: bpy:Bphyt_6567

3. Triacylglycerol Acylhydrolase (MNXR173287)
   Triglyceride + H2O <=> 1,2-Diacyl-Sn-Glycerol + H+ + Fatty Acid  (cytosol)
   Genes: syj:D082_00220

4. Atp:1,2-Diacylglycerol 3-Phosphotransferase (MNXR147576)
   Atp + 1,2-Diacyl-Sn-Glycerol <=> Adp + 1,2-Diacyl-Sn-Glycerol 3-Phosphate + H+  (cytosol)
   Genes: shew:CKQ84_00675 or spc:Sputcn32_1320 or bhk:B4U37_18535 or salk:FBQ74_08995 or amb:AMBAS45_09310 or aal:EP13_09245 or abat:CFX1CAM_1006 or cov:EKO29_20135 or amk:AMBLS11_08580 or dein:DAAJ005_08950 or psm:PSM_B0399 or alr:DS731_10235

5. Acyl-Coa:1-Acyl-Sn-Glycerol-3-Phosphate 2-O-Acyltransferase (MNXR147578)
   Coa + 2 H+ + 1,2-Diacyl-Sn-Glycerol 3-Phosphate <=> 1-Acyl-Sn-Glycerol 3-Phosphate + Acyl-Coa  (cytosol)
   Genes: rsb:RS694_07030 or mxa:MXAN_3330 or ank:AnaeK_4277 or bmar:HF888_06340 or mgm:Mmc1_2324 or pnl:PNK_0452 or nei:BG910_01685 or bmx:BMS_1700 or tvr:TVD_00010 or melm:C7H73_04575

6. Acyl-Coa:Sn-Glycerol-3-Phosphate 1-O-Acyltransferase (MNXR147074)
   H+ + Glycerol-3-Phosphate + Acyl-Coa <=> Coa + 1-Acyl-Sn-Glycerol 3-Phosphate  (cytosol)
   Genes: psyr:N018_19055 or lug:FPZ22_07905 or nba:CUN60_11540

7. 1,2-Diacyl-Sn-Glycerol 3-Phosphate Phosphohydrolase (MNXR147573)
   H2O + 1,2-Diacyl-Sn-Glycerol 3-Phosphate <=> Phosphate + 1,2-Diacyl-Sn-Glycerol  (cytosol)
   Genes: pcay:FRD00_23100

8. Diacylglycerol Acylhydrolase (MNXR147752)
   H2O + 1,2-Diacyl-Sn-Glycerol <=> Carboxylic Acid + H+ + Glyceride  (cytosol)
   Genes: syj:D082_00220

9. Monoacylglycerol Acylhydrolase (MNXR147268)
   Glyceride + H2O <=> Carboxylic Acid + H+ + Glycerol  (cytosol)
   Genes: aoc:Aocu_06820 or tra:Trad_1870

10. Atp:Glycerol 3-Phosphotransferase (MNXR100348)
   Glycerol + Atp <=> Glycerol-3-Phosphate + Adp + H+  (cytosol)
   Genes: lby:Lbys_2291 or kol:Kole_0534 or och:CES85_2205

11. Aldose Reductase (MNXR95711)
   Nadp + Glycerol <=> Nadph + H+ + D-Glyceraldehyde  (cytosol)
   Genes: adi:B5T_00396 or dtx:ATSB10_10110 or est:DN752_00195 or cyt:cce_0782

12. D-Glyceraldehyde:Nad+ Oxidoreductase (MNXR100310)
   D-Glyceraldehyde + H2O + Nad => Glycerate + Nadh + 2 H+  (cytosol)
   Genes: cyc:PCC7424_3759 or hoe:IMCC20628_01534 or rbar:AWN76_009860 or pob:LPB03_09885 or aum:AURMO_01136 or mpro:BJP34_10025 or cyt:cce_3229 or lpav:PLANPX_2207 or cyj:Cyan7822_5005